AGORA2 Salmonella enterica subsp enterica serovar Newport str CVM 22513: Zeatin biosynthesis
Organism: Salmonella enterica subsp enterica serovar Newport str CVM 22513
3 reactions and 4 genes.

1. 2-Isopentenyl-diphosphate:ATP delta2-isopentenyltransferase
   ATP + Dimethylallyl diphosphate + H+ <-> Isopentenyladenosine-5-triphosphate + Diphosphate  (cytosol)
   Genes: WP_000764711.1 or SEEN513_RS23950

2. O-Acetyl-L-serine acetate-lyase (adding N6-substituted adenine)
   O-Acetyl-L-serine + trans-Zeatin <-> Acetate + H+ + Lupinate  (cytosol)
   Genes: WP_001082193.1 or WP_001109233.1

3. 2-Isopentenyl-diphosphate:ADP delta2-isopentenyltransferase
   ADP + Dimethylallyl diphosphate + H+ <-> Isopnetenyladenosine-5-diphosphate + Diphosphate  (cytosol)
   Genes: WP_000764711.1 or SEEN513_RS23950

Genes: WP_000764711.1, SEEN513_RS23950, WP_001082193.1, WP_001109233.1